1496.3128.PATRIC.KEGGprot.bhi (csbl/cdifficile_diet_interactions): Lipopolysaccharide biosynthesis
Organism: an organism or community that the file does not name
4 reactions and 4 genes.
The model file names no subsystems; reactions are grouped by the subsystem or pathway that their identifiers have in BiGG, VMH, KEGG or MetaCyc, so a group may be only a fragment of its pathway.
Identifiers like bacc:BRDCF_p905 are KEGG genes, often of other species, which seem to stand in for this genome's matching genes.

1. Udp-2,3-Bis(3-Hydroxytetradecanoyl)Glucosamine:2,3-Bis-(3-Hydroxytetradecanoyl)-Alpha-D-Glucosaminyl-1-Phosphate 2,3-Bis(3-Hydroxytetradecanoyl)-Glucosaminyltransferase, EC 2.4.1.182
   UDP-2,3-bis(3-hydroxytetradecanoyl)glucosamine + Lipid X ⇌ Lipid A disaccharide + UDP  (cytosol)
   Genes: bacc:BRDCF_p905

2. Endotoxin Synthesis (myristoyl transferase), EC 2.3.1.-
   kdo2-lipid a + ACP ⇌ Lauroyl-KDO2-lipid IV(A) + Myristoyl-ACP  (cytosol)
   Genes: btrh:F543_17070

3. 3-Deoxy-Manno-Octulosonate-8-Phosphatase, EC 3.1.3.45
   3-Deoxy-D-manno-octulosonate8-phosphate + H2O → Phosphate + KDO  (cytosol)
   Genes: era:ERE_05920

4. CTP:3-deoxy-D-manno-octulosonate cytidylyltransferase, EC 2.7.7.38
   KDO + CTP → CMP-KDO + PPi + H+  (cytosol)
   Genes: cmed:FE773_05215

Genes: bacc:BRDCF_p905, cmed:FE773_05215, btrh:F543_17070, era:ERE_05920